AGORA2 Cutibacterium acnes HL025PA1: N-glycan degradation
Organism: Cutibacterium acnes HL025PA1
7 reactions and 6 genes.

1. Acylneuraminyl hydrolase (ANH)
   N-acetylneuraminate + GT1b ⇌ GQ1 + H2O  (cytosol)
   Genes: HMPREF9587_RS03430

2. Acylneuraminyl hydrolase (ANMNLH)
   N-acetylneuraminate + D-galactosyl-N-acylsphingosine + H+ ⇌ N-Acetylneuraminyl-Galactosylceramide + H2O  (cytosol)
   Genes: HMPREF9587_RS03430

3. beta-D-mannoside mannohydrolase (BDMMH)
   beta-D-Mannoside + H2O ⇌ D-Mannose + ROH  (cytosol)
   Genes: WP_002536963.1 or HMPREF9587_RS03625

4. Dolichyl-beta-D-mannosyl-phosphate dolichylphosphohydrolase (DCLMPDOH)
   Dolichyl phosphate D-mannose, human liver homolog + 10 H2O ⇌ dolichyl phosphate(2-) + 10 H+ + 10 D-Mannose  (cytosol)

5. D-Glucoside glucohydrolase (DGGH), EC 3.2.1.20, 3.2.1.22
   D-Glucoside + H2O ⇌ D-glucose + ROH  (cytosol)
   Genes: HMPREF9587_RS03625 or WP_002536963.1

6. beta-L-galactose-1-phosphate phosphohydrolase (BGALPPH)
   D-galactopyranose 1-phosphate + H2O ⇌ L-Galactose + phosphate  (cytosol)
   Genes: WP_032496928.1

7. D-Galactosyl-N-acetyl-D-galactosaminyl-(N-acetylneuraminyl)-D- galactosyl-D-glucosylceramide galactohydrolase (GAGDGGCGH)
   ganglioside GM1 + H2O ⇌ N-Acetyl-D-galactosaminyl-1,4-beta-N-acetylneuraminyl-2,3-alpha-D- galactosyl-1,4-beta-D-glucosylceramide + D-Galactose  (cytosol)
   Genes: WP_002516535.1 or HMPREF9587_RS00950

Genes: HMPREF9587_RS03430, WP_002536963.1, HMPREF9587_RS03625, WP_032496928.1, WP_002516535.1, HMPREF9587_RS00950